SRR9219898.asm1 (Gibbons-Lab/2021_microbiome_course_data): Glycerophospholipid metabolism
Organism: an organism or community that the file does not name
161 reactions and 29 genes.
The model file names no subsystems; reactions are grouped by the subsystem or pathway that their identifiers have in BiGG, VMH, KEGG or MetaCyc, so a group may be only a fragment of its pathway.

1. 2 acyl acyl carrier protein glycerophospho glycerol acyltransferase  n C160
   2-Acyl-sn-glycero-3-phosphoglycerol (n-C16:1) + Cis-hexadec-9-enoyl-[acyl-carrier protein] (n-C16:1) -> Acyl carrier protein + Phosphatidylglycerol (dihexadec-9-enoyl, n-C16:1)  (cytosol)
   Genes: k141_236_56

2. 2 acyl acyl carrier protein glycerophospho glycerol acyltransferase  n C160
   2-Acyl-sn-glycero-3-phosphoethanolamine (n-C16:1) + Cis-hexadec-9-enoyl-[acyl-carrier protein] (n-C16:1) -> Acyl carrier protein + Phosphatidylethanolamine (dihexadec-9enoyl, n-C16:1)  (cytosol)
   Genes: k141_236_56

3. 2-acyl-glycerophospho-ethanolamine acyltransferase (n-C14:0)
   2-Acyl-sn-glycero-3-phosphoethanolamine (n-C14:0) + ATP + Tetradecanoate (n-C14:0) -> AMP + Phosphatidylethanolamine (ditetradecanoyl, n-C14:0) + Diphosphate  (cytosol)
   Genes: k141_236_57

4. 2-acyl-glycerophospho-ethanolamine acyltransferase (n-C16:0), EC 2.3.1.40
   2-Acyl-sn-glycero-3-phosphoethanolamine (n-C16:0) + ATP + Hexadecanoate (n-C16:0) -> AMP + Phosphatidylethanolamine (dihexadecanoyl, n-C16:0) + Diphosphate  (cytosol)
   Genes: k141_236_57

5. 2-acyl-glycerophospho-ethanolamine acyltransferase (n-C18:0), EC 2.3.1.40
   2-Acyl-sn-glycero-3-phosphoethanolamine (n-C18:0) + ATP + Octadecanoate (n-C18:0) -> AMP + Phosphatidylethanolamine (dioctadecanoyl, n-C18:0) + Diphosphate  (cytosol)
   Genes: k141_236_57

6. 2-acyl-glycerophospho-ethanolamine acyltransferase (n-C18:1)
   2-Acyl-sn-glycero-3-phosphoethanolamine (n-C18:1) + ATP + Octadecenoate (n-C18:1) -> AMP + Phosphatidylethanolamine (dioctadec-11-enoyl, n-C18:1) + Diphosphate  (cytosol)
   Genes: k141_236_57

7. 2-acyl-glycerophospho-glycerol acyltransferase (n-C14:0)
   2-Acyl-sn-glycero-3-phosphoglycerol (n-C14:0) + ATP + Tetradecanoate (n-C14:0) -> AMP + Phosphatidylglycerol (ditetradecanoyl, n-C14:0) + Diphosphate  (cytosol)
   Genes: k141_236_57

8. 2-acyl-glycerophospho-glycerol acyltransferase (n-C16:0)
   2-Acyl-sn-glycero-3-phosphoglycerol (n-C16:0) + ATP + Hexadecanoate (n-C16:0) -> AMP + Phosphatidylglycerol (dihexadecanoyl, n-C16:0) + Diphosphate  (cytosol)
   Genes: k141_236_57

9. 2-acyl-glycerophospho-glycerol acyltransferase (n-C18:0)
   2-Acyl-sn-glycero-3-phosphoglycerol (n-C18:0) + ATP + Octadecanoate (n-C18:0) -> AMP + Phosphatidylglycerol (dioctadecanoyl, n-C18:0) + Diphosphate  (cytosol)
   Genes: k141_236_57

10. 2-acyl-glycerophospho-glycerol acyltransferase (n-C18:1)
   2-Acyl-sn-glycero-3-phosphoglycerol (n-C18:1) + ATP + Octadecenoate (n-C18:1) -> AMP + Phosphatidylglycerol (dioctadec-11-enoyl, n-C18:1) + Diphosphate  (cytosol)
   Genes: k141_236_57

11. Acyl-(acyl carrier protein):phosphate acyltransferase (C12:0)
   Dodecanoyl-ACP (n-C12:0ACP) + H+ + Phosphate -> Acyl carrier protein + Dodecanoly-phosphate (n-C12:0)  (cytosol)
   Genes: k141_59_118 or (k141_59_114 and k141_59_118)

12. Acyl-phosphate:glycerol-3-phosphate acyltransferase (C12:0)
   Dodecanoly-phosphate (n-C12:0) + Glycerol 3-phosphate -> 1-dodecanoyl-sn-glycerol 3-phosphate + H+ + Phosphate  (cytosol)
   Genes: k141_53_9

13. 1-tetradecanoyl-sn-glycerol 3-phosphate O-acyltransferase (n-C12:0), EC 2.3.1.51
   1-dodecanoyl-sn-glycerol 3-phosphate + Dodecanoyl-ACP (n-C12:0ACP) -> Acyl carrier protein + 1,2-didodecanoyl-sn-glycerol 3-phosphate  (cytosol)
   Genes: k141_53_50

14. CDP-diacylglycerol synthetase (n-C12:0), EC 2.7.7.41
   CTP + H+ + 1,2-didodecanoyl-sn-glycerol 3-phosphate -> CDP-1,2-didodecanoylglycerol + Diphosphate  (cytosol)
   Genes: k141_184_27 or k141_57_39

15. CDP-Diacylglycerol pyrophostatase (n-C12:0), EC 3.6.1.26
   CDP-1,2-didodecanoylglycerol + H2O -> CMP + 2 H+ + 1,2-didodecanoyl-sn-glycerol 3-phosphate  (cytosol)
   Genes: k141_151_50

16. Phosphatidate phosphatase (n-C12:0)
   H2O + 1,2-didodecanoyl-sn-glycerol 3-phosphate -> 1,2-Diacyl-sn-glycerol (didodecanoyl, n-C12:0) + Phosphate  (cytosol)
   Genes: k141_155_29

17. Diacylglycerol kinase (n-C12:0)
   1,2-Diacyl-sn-glycerol (didodecanoyl, n-C12:0) + ATP -> ADP + H+ + 1,2-didodecanoyl-sn-glycerol 3-phosphate  (cytosol)
   Genes: k141_14_36

18. Phosphatidylglycerol synthase (n-C12:0), EC 2.7.8.5
   CDP-1,2-didodecanoylglycerol + Glycerol 3-phosphate -> CMP + H+ + Phosphatidylglycerophosphate (didodecanoyl, n-C12:0)  (cytosol)
   Genes: k141_63_55

19. Phosphatidylglycerol phosphate phosphatase (n-C14:0), EC 3.1.3.27
   H2O + Phosphatidylglycerophosphate (didodecanoyl, n-C12:0) -> Phosphatidylglycerol (didodecanoyl, n-C12:0) + Phosphate  (cytosol)
   Genes: k141_155_29 or k141_44_45

20. Phosphatidylserine syntase (n-C12:0), EC 2.7.8.8
   CDP-1,2-didodecanoylglycerol + L-Serine -> CMP + H+ + Phosphatidylserine (didodecanoyl, n-C12:0)  (cytosol)
   Genes: k141_94_107

21. Phosphatidylserine decarboxylase (n-C12:0), EC 4.1.1.65
   H+ + Phosphatidylserine (didodecanoyl, n-C12:0) -> CO2 + Phosphatidylethanolamine (didodecanoyl, n-C12:0)  (cytosol)
   Genes: k141_235_28

22. Acylphosphatase (C12:0)
   Dodecanoly-phosphate (n-C12:0) + H2O -> Dodecanoate (n-C12:0) + 2 H+ + Phosphate  (cytosol)
   Genes: k141_23_60

23. 2-acyl-glycerophospho-ethanolamine acyltransferase (n-C12:0)
   2-Acyl-sn-glycero-3-phosphoethanolamine (n-C12:0) + ATP + Dodecanoate (n-C12:0) -> AMP + Phosphatidylethanolamine (didodecanoyl, n-C12:0) + Diphosphate  (cytosol)
   Genes: k141_236_57

24. 2-acyl-glycerophospho-glycerol acyltransferase (n-C12:0)
   2-Acyl-sn-glycero-3-phosphoglycerol (n-C12:0) + ATP + Dodecanoate (n-C12:0) -> AMP + Phosphatidylglycerol (didodecanoyl, n-C12:0) + Diphosphate  (cytosol)
   Genes: k141_236_57

25. Acyl-(acyl carrier protein):phosphate acyltransferase (C14:1)
   H+ + Phosphate + Cis-tetradec-7-enoyl-[acyl-carrier protein] (n-C14:1) -> Acyl carrier protein + Tetradecanoyl-phosphate (n-C14:1)  (cytosol)
   Genes: k141_59_118 or (k141_59_114 and k141_59_118)

26. Acyl-phosphate:glycerol-3-phosphate acyltransferase (C14:1)
   Glycerol 3-phosphate + Tetradecanoyl-phosphate (n-C14:1) -> 1-tetradec-7-enoyl-sn-glycerol 3-phosphate + H+ + Phosphate  (cytosol)
   Genes: k141_53_9

27. 1-tetradec-7-enoyl-sn-glycerol 3-phosphate O-acyltransferase (n-C14:1), EC 2.3.1.51
   1-tetradec-7-enoyl-sn-glycerol 3-phosphate + Cis-tetradec-7-enoyl-[acyl-carrier protein] (n-C14:1) -> Acyl carrier protein + 1,2-ditetradec-7-enoyl-sn-glycerol 3-phosphate  (cytosol)
   Genes: k141_53_50

28. CDP-diacylglycerol synthetase (n-C14:1), EC 2.7.7.41
   CTP + H+ + 1,2-ditetradec-7-enoyl-sn-glycerol 3-phosphate -> CDP-1,2-ditetradec-7-enoylglycerol + Diphosphate  (cytosol)
   Genes: k141_184_27 or k141_57_39

29. CDP-Diacylglycerol pyrophostatase (n-C14:1), EC 3.6.1.26
   CDP-1,2-ditetradec-7-enoylglycerol + H2O -> CMP + 2 H+ + 1,2-ditetradec-7-enoyl-sn-glycerol 3-phosphate  (cytosol)
   Genes: k141_151_50

30. Phosphatidate phosphatase (n-C14:1)
   H2O + 1,2-ditetradec-7-enoyl-sn-glycerol 3-phosphate -> 1,2-Diacyl-sn-glycerol (ditetradec-7-enoyl, n-C14:1) + Phosphate  (cytosol)
   Genes: k141_155_29

31. Diacylglycerol kinase (n-C14:1)
   1,2-Diacyl-sn-glycerol (ditetradec-7-enoyl, n-C14:1) + ATP -> ADP + H+ + 1,2-ditetradec-7-enoyl-sn-glycerol 3-phosphate  (cytosol)
   Genes: k141_14_36

32. Phosphatidylglycerol synthase (n-C14:1)
   CDP-1,2-ditetradec-7-enoylglycerol + Glycerol 3-phosphate -> CMP + H+ + Phosphatidylglycerophosphate (ditetradec-7-enoyl, n-C14:1)  (cytosol)
   Genes: k141_63_55

33. Phosphatidylglycerol phosphate phosphatase (n-C14:1)
   H2O + Phosphatidylglycerophosphate (ditetradec-7-enoyl, n-C14:1) -> Phosphatidylglycerol (ditetradec-7-enoyl, n-C14:1) + Phosphate  (cytosol)
   Genes: k141_155_29 or k141_44_45

34. Phosphatidylserine syntase (n-C14:1)
   CDP-1,2-ditetradec-7-enoylglycerol + L-Serine -> CMP + H+ + Phosphatidylserine (ditetradec-7-enoyl, n-C14:1)  (cytosol)
   Genes: k141_94_107

35. Phosphatidylserine decarboxylase (n-C14:1)
   H+ + Phosphatidylserine (ditetradec-7-enoyl, n-C14:1) -> CO2 + Phosphatidylethanolamine (ditetradec-7-enoyl, n-C14:1)  (cytosol)
   Genes: k141_235_28

36. Acylphosphatase (C14:1)
   H2O + Tetradecanoyl-phosphate (n-C14:1) -> 2 H+ + Phosphate + Tetradecenoate (n-C14:1)  (cytosol)
   Genes: k141_23_60

37. 2-acyl-glycerophospho-ethanolamine acyltransferase (n-C14:1)
   2-Acyl-sn-glycero-3-phosphoethanolamine (n-C14:1) + ATP + Tetradecenoate (n-C14:1) -> AMP + Phosphatidylethanolamine (ditetradec-7-enoyl, n-C14:1) + Diphosphate  (cytosol)
   Genes: k141_236_57

38. 2-acyl-glycerophospho-glycerol acyltransferase (n-C14:1)
   2-Acyl-sn-glycero-3-phosphoglycerol (n-C14:1) + ATP + Tetradecenoate (n-C14:1) -> AMP + Phosphatidylglycerol (ditetradec-7-enoyl, n-C14:1) + Diphosphate  (cytosol)
   Genes: k141_236_57

39. Acyl-(acyl carrier protein):phosphate acyltransferase (C16:1)
   H+ + Cis-hexadec-9-enoyl-[acyl-carrier protein] (n-C16:1) + Phosphate -> Acyl carrier protein + Hexadecanoyl-phosphate (n-C16:1)  (cytosol)
   Genes: k141_59_118 or (k141_59_114 and k141_59_118)

40. Acyl-phosphate:glycerol-3-phosphate acyltransferase (C16:1)
   Glycerol 3-phosphate + Hexadecanoyl-phosphate (n-C16:1) -> 1-hexadec-9-enoyl-sn-glycerol 3-phosphate + H+ + Phosphate  (cytosol)
   Genes: k141_53_9

41. 1-hexadec-7-enoyl-sn-glycerol 3-phosphate O-acyltransferase (n-C16:1), EC 2.3.1.51
   1-hexadec-9-enoyl-sn-glycerol 3-phosphate + Cis-hexadec-9-enoyl-[acyl-carrier protein] (n-C16:1) -> Acyl carrier protein + 1,2-dihexadec-9-enoyl-sn-glycerol 3-phosphate  (cytosol)
   Genes: k141_53_50

42. CDP-diacylglycerol synthetase (n-C16:1), EC 2.7.7.41
   CTP + H+ + 1,2-dihexadec-9-enoyl-sn-glycerol 3-phosphate -> CDP-1,2-dihexadec-9-enoylglycerol + Diphosphate  (cytosol)
   Genes: k141_184_27 or k141_57_39

43. CDP-Diacylglycerol pyrophostatase (n-C16:1), EC 3.6.1.26
   CDP-1,2-dihexadec-9-enoylglycerol + H2O -> CMP + 2 H+ + 1,2-dihexadec-9-enoyl-sn-glycerol 3-phosphate  (cytosol)
   Genes: k141_151_50

44. Phosphatidate phosphatase (n-C16:1)
   H2O + 1,2-dihexadec-9-enoyl-sn-glycerol 3-phosphate -> 1,2-Diacyl-sn-glycerol (dihexadec-9-enoyl, n-C16:1) + Phosphate  (cytosol)
   Genes: k141_155_29

45. Diacylglycerol kinase (n-C16:1)
   1,2-Diacyl-sn-glycerol (dihexadec-9-enoyl, n-C16:1) + ATP -> ADP + H+ + 1,2-dihexadec-9-enoyl-sn-glycerol 3-phosphate  (cytosol)
   Genes: k141_14_36

46. Phosphatidylglycerol synthase (n-C16:1), EC 2.7.8.5
   CDP-1,2-dihexadec-9-enoylglycerol + Glycerol 3-phosphate -> CMP + H+ + Phosphatidylglycerophosphate (dihexadec-9-enoyl, n-C16:1)  (cytosol)
   Genes: k141_63_55

47. Phosphatidylglycerol phosphate phosphatase (n-C16:1), EC 3.1.3.27
   H2O + Phosphatidylglycerophosphate (dihexadec-9-enoyl, n-C16:1) -> Phosphatidylglycerol (dihexadec-9-enoyl, n-C16:1) + Phosphate  (cytosol)
   Genes: k141_155_29 or k141_44_45

48. Phosphatidylserine syntase (n-C16:1), EC 2.7.8.8
   CDP-1,2-dihexadec-9-enoylglycerol + L-Serine -> CMP + H+ + Phosphatidylserine (dihexadec-9-enoyl, n-C16:1)  (cytosol)
   Genes: k141_94_107

49. Phosphatidylserine decarboxylase (n-C16:1), EC 4.1.1.65
   H+ + Phosphatidylserine (dihexadec-9-enoyl, n-C16:1) -> CO2 + Phosphatidylethanolamine (dihexadec-9enoyl, n-C16:1)  (cytosol)
   Genes: k141_235_28

50. Acylphosphatase (C16:1)
   H2O + Hexadecanoyl-phosphate (n-C16:1) -> 2 H+ + Hexadecenoate (n-C16:1) + Phosphate  (cytosol)
   Genes: k141_23_60

51. 2-acyl-glycerophospho-ethanolamine acyltransferase (n-C16:1)
   2-Acyl-sn-glycero-3-phosphoethanolamine (n-C16:1) + ATP + Hexadecenoate (n-C16:1) -> AMP + Phosphatidylethanolamine (dihexadec-9enoyl, n-C16:1) + Diphosphate  (cytosol)
   Genes: k141_236_57

52. 2-acyl-glycerophospho-glycerol acyltransferase (n-C16:1)
   2-Acyl-sn-glycero-3-phosphoglycerol (n-C16:1) + ATP + Hexadecenoate (n-C16:1) -> AMP + Phosphatidylglycerol (dihexadec-9-enoyl, n-C16:1) + Diphosphate  (cytosol)
   Genes: k141_236_57

53. Aldose reductase (acetol)
   Acetol cytosol + H+ + NADH -> (R)-Propane-1,2-diol + NAD+  (cytosol)
   Genes: k141_151_23

54. Glycerophosphodiester phosphodiesterase (Glycerophosphocholine), EC 3.1.4.2, 3.1.4.46
   Sn-Glycero-3-phosphocholine + H2O -> Choline + Glycerol 3-phosphate + H+  (cytosol)
   Genes: k141_21_20 or k141_97_36

55. Glycerol-3-phosphate acyltransferase (C12:0), EC 2.3.1.15
   Dodecanoyl-ACP (n-C12:0ACP) + Glycerol 3-phosphate -> 1-dodecanoyl-sn-glycerol 3-phosphate + Acyl carrier protein  (cytosol)
   Genes: k141_14_35 or k141_59_118 or (k141_14_35 and k141_59_114)

56. Glycerol-3-phosphate acyltransferase (C14:1), EC 2.3.1.15
   Glycerol 3-phosphate + Cis-tetradec-7-enoyl-[acyl-carrier protein] (n-C14:1) -> 1-tetradec-7-enoyl-sn-glycerol 3-phosphate + Acyl carrier protein  (cytosol)
   Genes: k141_14_35 or (k141_14_35 and k141_59_114)

57. Glycerol-3-phosphate acyltransferase (C16:1), EC 2.3.1.15
   Glycerol 3-phosphate + Cis-hexadec-9-enoyl-[acyl-carrier protein] (n-C16:1) -> 1-hexadec-9-enoyl-sn-glycerol 3-phosphate + Acyl carrier protein  (cytosol)
   Genes: k141_14_35 or k141_59_118 or (k141_14_35 and k141_59_114)

58. Glycerol 3 phosphate dehydrogenase  NAD, EC 1.1.1.8, 1.1.1.94
   Dihydroxyacetone phosphate + H+ + NADH <-> Glycerol 3-phosphate + NAD+  (cytosol)
   Genes: k141_207_15

59. Glycerol 3 phosphate dehydrogenase  menaquinone 7
   Glycerol 3-phosphate + Menaquinone 7 -> Dihydroxyacetone phosphate + Menaquinol 7  (cytosol)
   Genes: k141_33_87

60. Phosphatidylglycerol synthase (n-C14:0)
   CDP-1,2-ditetradecanoylglycerol + Glycerol 3-phosphate -> CMP + H+ + Phosphatidylglycerophosphate (ditetradecanoyl, n-C14:0)  (cytosol)
   Genes: k141_63_55

61. Phosphatidylglycerol phosphate phosphatase (n-C14:0)
   H2O + Phosphatidylglycerophosphate (ditetradecanoyl, n-C14:0) -> Phosphatidylglycerol (ditetradecanoyl, n-C14:0) + Phosphate  (cytosol)
   Genes: k141_155_29 or k141_44_45

62. Phosphatidylglycerol synthase (n-C16:0), EC 2.7.8.5
   CDP-1,2-dihexadecanoylglycerol + Glycerol 3-phosphate -> CMP + H+ + Phosphatidylglycerophosphate (dihexadecanoyl, n-C16:0)  (cytosol)
   Genes: k141_63_55

63. Phosphatidylglycerol phosphate phosphatase (n-C16:0), EC 3.1.3.27
   H2O + Phosphatidylglycerophosphate (dihexadecanoyl, n-C16:0) -> Phosphatidylglycerol (dihexadecanoyl, n-C16:0) + Phosphate  (cytosol)
   Genes: k141_155_29 or k141_44_45

64. Phosphatidylglycerol synthase (n-C18:0), EC 2.7.8.5
   CDP-1,2-dioctadecanoylglycerol + Glycerol 3-phosphate -> CMP + H+ + Phosphatidylglycerophosphate (dioctadecanoyl, n-C18:0)  (cytosol)
   Genes: k141_63_55

65. Phosphatidylglycerol phosphate phosphatase (n-C18:0), EC 3.1.3.27
   H2O + Phosphatidylglycerophosphate (dioctadecanoyl, n-C18:0) -> Phosphatidylglycerol (dioctadecanoyl, n-C18:0) + Phosphate  (cytosol)
   Genes: k141_155_29 or k141_44_45

66. Phosphatidylglycerol synthase (n-C18:1), EC 2.7.8.5
   CDP-1,2-dioctadec-11-enoylglycerol + Glycerol 3-phosphate -> CMP + H+ + Phosphatidylglycerophosphate (dioctadec-11-enoyl, n-C18:1)  (cytosol)
   Genes: k141_63_55

67. Phosphatidylglycerol phosphate phosphatase (n-C18:1), EC 3.1.3.27
   H2O + Phosphatidylglycerophosphate (dioctadec-11-enoyl, n-C18:1) -> Phosphatidylglycerol (dioctadec-11-enoyl, n-C18:1) + Phosphate  (cytosol)
   Genes: k141_155_29 or k141_44_45

68. Glycerophosphodiester phosphodiesterase (Glycerophosphocholine), EC 3.1.4.2, 3.1.4.46
   Sn-Glycero-3-phosphocholine + H2O -> Choline + Glycerol 3-phosphate + H+  (periplasm)
   Genes: k141_97_36

69. Glycerophosphodiester phosphodiesterase (Glycerophosphoserine), EC 3.1.4.46
   Glycerophosphoserine + H2O -> Glycerol 3-phosphate + H+ + L-Serine  (cytosol)
   Genes: k141_21_20 or k141_97_36

70. Glycerophosphodiester phosphodiesterase (Glycerophosphoserine), EC 3.1.4.46
   Glycerophosphoserine + H2O -> Glycerol 3-phosphate + H+ + L-Serine  (periplasm)
   Genes: k141_97_36

71. Glycerophosphodiester phosphodiesterase (Glycerophosphoinositol), EC 3.1.4.44
   Sn-Glycero-3-phospho-1-inositol + H2O -> Glycerol 3-phosphate + H+ + Myo-Inositol  (cytosol)
   Genes: k141_21_20 or k141_97_36

72. Glycerophosphodiester phosphodiesterase (Glycerophosphoinositol), EC 3.1.4.44
   Sn-Glycero-3-phospho-1-inositol + H2O -> Glycerol 3-phosphate + H+ + Myo-Inositol  (periplasm)
   Genes: k141_97_36

73. Lysophospholipase L2 (2-acylglycerophosphotidate, n-C12:0), EC 3.1.1.5
   2-dodecanoyl-sn-glycerol 3-phosphate + H2O -> Dodecanoate (n-C12:0) + Glycerol 3-phosphate + 2 H+  (cytosol)
   Genes: k141_149_11

74. Lysophospholipase L2 (2-acylglycerophosphotidate, n-C14:1), EC 3.1.1.5
   2-tetradec-7-enoyl-sn-glycerol 3-phosphate + H2O -> Glycerol 3-phosphate + 2 H+ + Tetradecenoate (n-C14:1)  (cytosol)
   Genes: k141_149_11

75. Lysophospholipase L2 (2-acylglycerophosphotidate, n-C16:1)
   2-hexadec-9-enoyl-sn-glycerol 3-phosphate + H2O -> Glycerol 3-phosphate + 2 H+ + Hexadecenoate (n-C16:1)  (cytosol)
   Genes: k141_149_11

76. Lysophospholipase L2 (2-acylglycerophosphoethanolamine, n-C12:0)
   2-Acyl-sn-glycero-3-phosphoethanolamine (n-C12:0) + H2O -> Dodecanoate (n-C12:0) + Sn-Glycero-3-phosphoethanolamine + H+  (cytosol)
   Genes: k141_149_11

77. Glycerophosphodiester phosphodiesterase (Glycerophosphoethanolamine), EC 3.1.4.2, 3.1.4.46
   Sn-Glycero-3-phosphoethanolamine + H2O -> Ethanolamine + Glycerol 3-phosphate + H+  (cytosol)
   Genes: k141_21_20 or k141_97_36

78. Lysophospholipase L2 (2-acylglycerophosphoethanolamine, n-C14:1)
   2-Acyl-sn-glycero-3-phosphoethanolamine (n-C14:1) + H2O -> Sn-Glycero-3-phosphoethanolamine + H+ + Tetradecenoate (n-C14:1)  (cytosol)
   Genes: k141_149_11

79. Lysophospholipase L2 (2-acylglycerophosphoethanolamine, n-C16:1)
   2-Acyl-sn-glycero-3-phosphoethanolamine (n-C16:1) + H2O -> Sn-Glycero-3-phosphoethanolamine + H+ + Hexadecenoate (n-C16:1)  (cytosol)
   Genes: k141_149_11

80. Lysophospholipase L2 (2-acylglycerophosphoglycerol, n-C12:0)
   2-Acyl-sn-glycero-3-phosphoglycerol (n-C12:0) + H2O -> Dodecanoate (n-C12:0) + Glycerophosphoglycerol + H+  (cytosol)
   Genes: k141_149_11

81. Glycerophosphodiester phosphodiesterase (Glycerophosphoglycerol), EC 3.1.4.46
   Glycerophosphoglycerol + H2O -> Glycerol 3-phosphate + Glycerol + H+  (cytosol)
   Genes: k141_21_20 or k141_97_36

82. Lysophospholipase L2 (2-acylglycerophosphoglycerol, n-C14:1)
   2-Acyl-sn-glycero-3-phosphoglycerol (n-C14:1) + H2O -> Glycerophosphoglycerol + H+ + Tetradecenoate (n-C14:1)  (cytosol)
   Genes: k141_149_11

83. Lysophospholipase L2 (2-acylglycerophosphoglycerol, n-C16:1)
   2-Acyl-sn-glycero-3-phosphoglycerol (n-C16:1) + H2O -> Glycerophosphoglycerol + H+ + Hexadecenoate (n-C16:1)  (cytosol)
   Genes: k141_149_11

84. Phosphatidylglycerol phosphate phosphatase (periplasm, n-C14:0), EC 3.1.3.27
   H2O + Phosphatidylglycerophosphate (didodecanoyl, n-C12:0) -> Phosphatidylglycerol (didodecanoyl, n-C12:0) + Phosphate  (periplasm)
   Genes: k141_155_29 or k141_44_45

85. Cardiolipin synthase (periplasmic, n-C12:0)
   2 Phosphatidylglycerol (didodecanoyl, n-C12:0) <-> Cardiolipin (tetradodecanoyl, n-C12:0) + Glycerol  (periplasm)
   Genes: k141_10_11 or k141_2_17 or k141_59_162

86. Cardiolipin hydrolase (periplasm, n-C12:0)
   Cardiolipin (tetradodecanoyl, n-C12:0) + H2O -> H+ + 1,2-didodecanoyl-sn-glycerol 3-phosphate + Phosphatidylglycerol (didodecanoyl, n-C12:0)  (periplasm)

87. Phospholipase A1 (phosphatidate, n-C12:0) (periplasm), EC 3.1.1.32
   H2O + 1,2-didodecanoyl-sn-glycerol 3-phosphate -> 2-dodecanoyl-sn-glycerol 3-phosphate + Dodecanoate (n-C12:0)  (periplasm)
   Genes: k141_149_7

88. Phospholipase A2 (phosphatidate, n-C12:0) (periplasm), EC 3.1.1.4
   H2O + 1,2-didodecanoyl-sn-glycerol 3-phosphate -> 1-dodecanoyl-sn-glycerol 3-phosphate + Dodecanoate (n-C12:0) + H+  (periplasm)
   Genes: k141_149_7

89. Lysophospholipase L1 (2-acylglycerophosphotidate, n-C12:0) (periplasm), EC 3.1.1.5
   1-dodecanoyl-sn-glycerol 3-phosphate + H2O -> Dodecanoate (n-C12:0) + Glycerol 3-phosphate + H+  (periplasm)
   Genes: k141_44_120

90. Phospholipase A1 (phosphatidylglycerol, n-C12:0) (periplasm)
   H2O + Phosphatidylglycerol (didodecanoyl, n-C12:0) -> 2-Acyl-sn-glycero-3-phosphoglycerol (n-C12:0) + Dodecanoate (n-C12:0) + H+  (periplasm)
   Genes: k141_149_7

91. Phospholipase A2 (phosphatidylglycerol, n-C12:0) (periplasm)
   H2O + Phosphatidylglycerol (didodecanoyl, n-C12:0) -> 1-Acyl-sn-glycero-3-phosphoglycerol (n-C12:0) + Dodecanoate (n-C12:0) + H+  (periplasm)
   Genes: k141_149_7

92. Lysophospholipase L1 (2-acylglycerophosphoglycerol, n-C12:0) (periplasm)
   1-Acyl-sn-glycero-3-phosphoglycerol (n-C12:0) + H2O -> Dodecanoate (n-C12:0) + Glycerophosphoglycerol + H+  (periplasm)
   Genes: k141_44_120

93. Glycerophosphodiester phosphodiesterase (Glycerophosphoglycerol), EC 3.1.4.46
   Glycerophosphoglycerol + H2O -> Glycerol 3-phosphate + Glycerol + H+  (periplasm)
   Genes: k141_97_36

94. Cardiolipin synthase (periplasmic, n-C14:0)
   2 Phosphatidylglycerol (ditetradecanoyl, n-C14:0) <-> Cardiolipin (tetratetradecanoyl, n-C14:0) + Glycerol  (periplasm)
   Genes: k141_10_11 or k141_2_17 or k141_59_162

95. Cardiolipin hydrolase (periplasm, n-C14:0)
   Cardiolipin (tetratetradecanoyl, n-C14:0) + H2O -> H+ + 1,2-ditetradecanoyl-sn-glycerol 3-phosphate + Phosphatidylglycerol (ditetradecanoyl, n-C14:0)  (periplasm)

96. Phosphatidate phosphatase (periplasmic, n-C14:0)
   H2O + 1,2-ditetradecanoyl-sn-glycerol 3-phosphate -> 1,2-Diacyl-sn-glycerol (ditetradecanoyl, n-C14:0) + Phosphate  (periplasm)
   Genes: k141_155_29

97. Phospholipase A1 (phosphatidylglycerol, n-C14:0) (periplasm)
   H2O + Phosphatidylglycerol (ditetradecanoyl, n-C14:0) -> 2-Acyl-sn-glycero-3-phosphoglycerol (n-C14:0) + H+ + Tetradecanoate (n-C14:0)  (periplasm)
   Genes: k141_149_7

98. Cardiolipin synthase (periplasmic, n-C14:1)
   2 Phosphatidylglycerol (ditetradec-7-enoyl, n-C14:1) <-> Cardiolipin (tetratetradec-7-enoyl, n-C14:1) + Glycerol  (periplasm)
   Genes: k141_10_11 or k141_2_17 or k141_59_162

99. Cardiolipin hydrolase (periplasm, n-C14:1)
   Cardiolipin (tetratetradec-7-enoyl, n-C14:1) + H2O -> H+ + 1,2-ditetradec-7-enoyl-sn-glycerol 3-phosphate + Phosphatidylglycerol (ditetradec-7-enoyl, n-C14:1)  (periplasm)

100. Phospholipase A1 (phosphatidate, n-C14:1) (periplasm), EC 3.1.1.32
   H2O + 1,2-ditetradec-7-enoyl-sn-glycerol 3-phosphate -> 2-tetradec-7-enoyl-sn-glycerol 3-phosphate + Tetradecenoate (n-C14:1)  (periplasm)
   Genes: k141_149_7

101. Phospholipase A2 (phosphatidate, n-C14:1) (periplasm), EC 3.1.1.4
   H2O + 1,2-ditetradec-7-enoyl-sn-glycerol 3-phosphate -> 1-tetradec-7-enoyl-sn-glycerol 3-phosphate + H+ + Tetradecenoate (n-C14:1)  (periplasm)
   Genes: k141_149_7

102. Lysophospholipase L1 (2-acylglycerophosphotidate, n-C14:1) (periplasm), EC 3.1.1.5
   1-tetradec-7-enoyl-sn-glycerol 3-phosphate + H2O -> Glycerol 3-phosphate + H+ + Tetradecenoate (n-C14:1)  (periplasm)
   Genes: k141_44_120

103. Phospholipase A1 (phosphatidylglycerol, n-C14:1) (periplasm)
   H2O + Phosphatidylglycerol (ditetradec-7-enoyl, n-C14:1) -> 2-Acyl-sn-glycero-3-phosphoglycerol (n-C14:1) + H+ + Tetradecenoate (n-C14:1)  (periplasm)
   Genes: k141_149_7

104. Phospholipase A2 (phosphatidylglycerol, n-C14:1) (periplasm)
   H2O + Phosphatidylglycerol (ditetradec-7-enoyl, n-C14:1) -> 1-Acyl-sn-glycero-3-phosphoglycerol (n-C14:1) + H+ + Tetradecenoate (n-C14:1)  (periplasm)
   Genes: k141_149_7

105. Lysophospholipase L1 (2-acylglycerophosphoglycerol, n-C14:1) (periplasm)
   1-Acyl-sn-glycero-3-phosphoglycerol (n-C14:1) + H2O -> Glycerophosphoglycerol + H+ + Tetradecenoate (n-C14:1)  (periplasm)
   Genes: k141_44_120

106. Cardiolipin synthase (periplasmic, n-C16:0)
   2 Phosphatidylglycerol (dihexadecanoyl, n-C16:0) <-> Cardiolipin (tetrahexadecanoyl, n-C16:0) + Glycerol  (periplasm)
   Genes: k141_10_11 or k141_2_17 or k141_59_162

107. Cardiolipin hydrolase (periplasm, n-C16:0)
   Cardiolipin (tetrahexadecanoyl, n-C16:0) + H2O -> H+ + 1,2-dihexadecanoyl-sn-glycerol 3-phosphate + Phosphatidylglycerol (dihexadecanoyl, n-C16:0)  (periplasm)

108. Phosphatidate phosphatase (periplasmic, n-C16:0), EC 3.1.3.4
   H2O + 1,2-dihexadecanoyl-sn-glycerol 3-phosphate -> 1,2-Diacyl-sn-glycerol (dihexadecanoyl, n-C16:0) + Phosphate  (periplasm)
   Genes: k141_155_29

109. Phospholipase A1 (phosphatidylglycerol, n-C16:0) (periplasm)
   H2O + Phosphatidylglycerol (dihexadecanoyl, n-C16:0) -> 2-Acyl-sn-glycero-3-phosphoglycerol (n-C16:0) + H+ + Hexadecanoate (n-C16:0)  (periplasm)
   Genes: k141_149_7

110. Cardiolipin synthase (periplasmic, n-C16:1)
   2 Phosphatidylglycerol (dihexadec-9-enoyl, n-C16:1) <-> Cardiolipin (tetrahexadec-9-enoyl, n-C16:1) + Glycerol  (periplasm)
   Genes: k141_10_11 or k141_2_17 or k141_59_162

111. Cardiolipin hydrolase (periplasm, n-C16:1)
   Cardiolipin (tetrahexadec-9-enoyl, n-C16:1) + H2O -> H+ + 1,2-dihexadec-9-enoyl-sn-glycerol 3-phosphate + Phosphatidylglycerol (dihexadec-9-enoyl, n-C16:1)  (periplasm)

112. Phospholipase A1 (phosphatidate, n-C16:1) (periplasm)
   H2O + 1,2-dihexadec-9-enoyl-sn-glycerol 3-phosphate -> 2-hexadec-9-enoyl-sn-glycerol 3-phosphate + Hexadecenoate (n-C16:1)  (periplasm)
   Genes: k141_149_7

113. Phospholipase A2 (phosphatidate, n-C16:1) (periplasm)
   H2O + 1,2-dihexadec-9-enoyl-sn-glycerol 3-phosphate -> 1-hexadec-9-enoyl-sn-glycerol 3-phosphate + H+ + Hexadecenoate (n-C16:1)  (periplasm)
   Genes: k141_149_7

114. Lysophospholipase L1 (2-acylglycerophosphotidate, n-C16:1) (periplasm)
   1-hexadec-9-enoyl-sn-glycerol 3-phosphate + H2O -> Glycerol 3-phosphate + H+ + Hexadecenoate (n-C16:1)  (periplasm)
   Genes: k141_44_120

115. Phospholipase A1 (phosphatidylglycerol, n-C16:1) (periplasm)
   H2O + Phosphatidylglycerol (dihexadec-9-enoyl, n-C16:1) -> 2-Acyl-sn-glycero-3-phosphoglycerol (n-C16:1) + H+ + Hexadecenoate (n-C16:1)  (periplasm)
   Genes: k141_149_7

116. Phospholipase A2 (phosphatidylglycerol, n-C16:1) (periplasm)
   H2O + Phosphatidylglycerol (dihexadec-9-enoyl, n-C16:1) -> 1-Acyl-sn-glycero-3-phosphoglycerol (n-C16:1) + H+ + Hexadecenoate (n-C16:1)  (periplasm)
   Genes: k141_149_7

117. Lysophospholipase L1 (2-acylglycerophosphoglycerol, n-C16:1) (periplasm)
   1-Acyl-sn-glycero-3-phosphoglycerol (n-C16:1) + H2O -> Glycerophosphoglycerol + H+ + Hexadecenoate (n-C16:1)  (periplasm)
   Genes: k141_44_120

118. Cardiolipin synthase (periplasmic, n-C18:0)
   2 Phosphatidylglycerol (dioctadecanoyl, n-C18:0) <-> Cardiolipin (tetraoctadecanoyl, n-C18:0) + Glycerol  (periplasm)
   Genes: k141_10_11 or k141_2_17 or k141_59_162

119. Cardiolipin hydrolase (periplasm, n-C18:0)
   Cardiolipin (tetraoctadecanoyl, n-C18:0) + H2O -> H+ + 1,2-dioctadecanoyl-sn-glycerol 3-phosphate + Phosphatidylglycerol (dioctadecanoyl, n-C18:0)  (periplasm)

120. Phosphatidate phosphatase (periplasmic, n-C18:0)
   H2O + 1,2-dioctadecanoyl-sn-glycerol 3-phosphate -> 1,2-Diacyl-sn-glycerol (dioctadecanoyl, n-C18:0) + Phosphate  (periplasm)
   Genes: k141_155_29

121. Phospholipase A1 (phosphatidylglycerol, n-C18:0) (periplasm)
   H2O + Phosphatidylglycerol (dioctadecanoyl, n-C18:0) -> 2-Acyl-sn-glycero-3-phosphoglycerol (n-C18:0) + H+ + Octadecanoate (n-C18:0)  (periplasm)
   Genes: k141_149_7

122. Cardiolipin synthase (periplasmic, n-C18:1)
   2 Phosphatidylglycerol (dioctadec-11-enoyl, n-C18:1) <-> Cardiolipin (tetraoctadec-11-enoyl, n-C18:1) + Glycerol  (periplasm)
   Genes: k141_10_11 or k141_2_17 or k141_59_162

123. Cardiolipin hydrolase (periplasm, n-C18:1)
   Cardiolipin (tetraoctadec-11-enoyl, n-C18:1) + H2O -> H+ + 1,2-dioctadec-11-enoyl-sn-glycerol 3-phosphate + Phosphatidylglycerol (dioctadec-11-enoyl, n-C18:1)  (periplasm)

124. Phosphatidate phosphatase (periplasmic, n-C18:1)
   H2O + 1,2-dioctadec-11-enoyl-sn-glycerol 3-phosphate -> 1,2-Diacyl-sn-glycerol (dioctadec-11-enoyl, n-C18:1) + Phosphate  (periplasm)
   Genes: k141_155_29

125. Phospholipase A1 (phosphatidylglycerol, n-C18:1) (periplasm)
   H2O + Phosphatidylglycerol (dioctadec-11-enoyl, n-C18:1) -> 2-Acyl-sn-glycero-3-phosphoglycerol (n-C18:1) + H+ + Octadecenoate (n-C18:1)  (periplasm)
   Genes: k141_149_7

126. Phosphatidylglycerol phosphate phosphatase (periplasm, n-C14:0)
   H2O + Phosphatidylglycerophosphate (ditetradecanoyl, n-C14:0) -> Phosphatidylglycerol (ditetradecanoyl, n-C14:0) + Phosphate  (periplasm)
   Genes: k141_155_29 or k141_44_45

127. Phosphatidylglycerol phosphate phosphatase (periplasm, n-C14:1)
   H2O + Phosphatidylglycerophosphate (ditetradec-7-enoyl, n-C14:1) -> Phosphatidylglycerol (ditetradec-7-enoyl, n-C14:1) + Phosphate  (periplasm)
   Genes: k141_155_29 or k141_44_45

128. Phosphatidylglycerol phosphate phosphatase (periplasm, n-C16:0), EC 3.1.3.27
   H2O + Phosphatidylglycerophosphate (dihexadecanoyl, n-C16:0) -> Phosphatidylglycerol (dihexadecanoyl, n-C16:0) + Phosphate  (periplasm)
   Genes: k141_155_29 or k141_44_45

129. Phosphatidylglycerol phosphate phosphatase (periplasm, n-C16:1), EC 3.1.3.27
   H2O + Phosphatidylglycerophosphate (dihexadec-9-enoyl, n-C16:1) -> Phosphatidylglycerol (dihexadec-9-enoyl, n-C16:1) + Phosphate  (periplasm)
   Genes: k141_155_29 or k141_44_45

130. Phosphatidylglycerol phosphate phosphatase (periplasm, n-C18:0), EC 3.1.3.27
   H2O + Phosphatidylglycerophosphate (dioctadecanoyl, n-C18:0) -> Phosphatidylglycerol (dioctadecanoyl, n-C18:0) + Phosphate  (periplasm)
   Genes: k141_155_29 or k141_44_45

131. Phosphatidylglycerol phosphate phosphatase (periplasm, n-C18:1), EC 3.1.3.27
   H2O + Phosphatidylglycerophosphate (dioctadec-11-enoyl, n-C18:1) -> Phosphatidylglycerol (dioctadec-11-enoyl, n-C18:1) + Phosphate  (periplasm)
   Genes: k141_155_29 or k141_44_45

132. Phospholipase A1 (phosphatidylethanolamine, n-C12:0) (periplasm)
   H2O + Phosphatidylethanolamine (didodecanoyl, n-C12:0) -> 2-Acyl-sn-glycero-3-phosphoethanolamine (n-C12:0) + Dodecanoate (n-C12:0) + H+  (periplasm)
   Genes: k141_149_7

133. Phospholipase A1 (phosphatidylethanolamine, n-C14:0) (periplasm)
   H2O + Phosphatidylethanolamine (ditetradecanoyl, n-C14:0) -> 2-Acyl-sn-glycero-3-phosphoethanolamine (n-C14:0) + H+ + Tetradecanoate (n-C14:0)  (periplasm)
   Genes: k141_149_7

134. Phospholipase A1 (phosphatidylethanolamine, n-C14:1) (periplasm)
   H2O + Phosphatidylethanolamine (ditetradec-7-enoyl, n-C14:1) -> 2-Acyl-sn-glycero-3-phosphoethanolamine (n-C14:1) + H+ + Tetradecenoate (n-C14:1)  (periplasm)
   Genes: k141_149_7

135. Phospholipase A1 (phosphatidylethanolamine, n-C16:0) (periplasm), EC 3.1.1.32
   H2O + Phosphatidylethanolamine (dihexadecanoyl, n-C16:0) -> 2-Acyl-sn-glycero-3-phosphoethanolamine (n-C16:0) + H+ + Hexadecanoate (n-C16:0)  (periplasm)
   Genes: k141_149_7

136. Phospholipase A1 (phosphatidylethanolamine, n-C16:1) (periplasm)
   H2O + Phosphatidylethanolamine (dihexadec-9enoyl, n-C16:1) -> 2-Acyl-sn-glycero-3-phosphoethanolamine (n-C16:1) + H+ + Hexadecenoate (n-C16:1)  (periplasm)
   Genes: k141_149_7

137. Phospholipase A1 (phosphatidylethanolamine, n-C18:0) (periplasm), EC 3.1.1.32
   H2O + Phosphatidylethanolamine (dioctadecanoyl, n-C18:0) -> 2-Acyl-sn-glycero-3-phosphoethanolamine (n-C18:0) + H+ + Octadecanoate (n-C18:0)  (periplasm)
   Genes: k141_149_7

138. Phospholipase A1 (phosphatidylethanolamine, n-C18:1) (periplasm)
   H2O + Phosphatidylethanolamine (dioctadec-11-enoyl, n-C18:1) -> 2-Acyl-sn-glycero-3-phosphoethanolamine (n-C18:1) + H+ + Octadecenoate (n-C18:1)  (periplasm)
   Genes: k141_149_7

139. Phospholipase A2 (phosphatidylethanolamine, n-C12:0) (periplasm)
   H2O + Phosphatidylethanolamine (didodecanoyl, n-C12:0) -> 1-Acyl-sn-glycero-3-phosphoethanolamine (n-C12:0) + Dodecanoate (n-C12:0) + H+  (periplasm)
   Genes: k141_149_7

140. Lysophospholipase L1 (2-acylglycerophosphoethanolamine, n-C12:0) (periplasm)
   1-Acyl-sn-glycero-3-phosphoethanolamine (n-C12:0) + H2O -> Dodecanoate (n-C12:0) + Sn-Glycero-3-phosphoethanolamine + H+  (periplasm)
   Genes: k141_44_120

141. Glycerophosphodiester phosphodiesterase (Glycerophosphoethanolamine), EC 3.1.4.2, 3.1.4.46
   Sn-Glycero-3-phosphoethanolamine + H2O -> Ethanolamine + Glycerol 3-phosphate + H+  (periplasm)
   Genes: k141_97_36

142. Phospholipase A2 (phosphatidylethanolamine, n-C14:1) (periplasm)
   H2O + Phosphatidylethanolamine (ditetradec-7-enoyl, n-C14:1) -> 1-Acyl-sn-glycero-3-phosphoethanolamine (n-C14:1) + H+ + Tetradecenoate (n-C14:1)  (periplasm)
   Genes: k141_149_7

143. Lysophospholipase L1 (2-acylglycerophosphoethanolamine, n-C14:1) (periplasm)
   1-Acyl-sn-glycero-3-phosphoethanolamine (n-C14:1) + H2O -> Sn-Glycero-3-phosphoethanolamine + H+ + Tetradecenoate (n-C14:1)  (periplasm)
   Genes: k141_44_120

144. Phospholipase A2 (phosphatidylethanolamine, n-C16:1) (periplasm)
   H2O + Phosphatidylethanolamine (dihexadec-9enoyl, n-C16:1) -> 1-Acyl-sn-glycero-3-phosphoethanolamine (n-C16:1) + H+ + Hexadecenoate (n-C16:1)  (periplasm)
   Genes: k141_149_7

145. Lysophospholipase L1 (2-acylglycerophosphoethanolamine, n-C16:1) (periplasm)
   1-Acyl-sn-glycero-3-phosphoethanolamine (n-C16:1) + H2O -> Sn-Glycero-3-phosphoethanolamine + H+ + Hexadecenoate (n-C16:1)  (periplasm)
   Genes: k141_44_120

146. CDP-Diacylglycerol pyrophostatase (n-C14:0), EC 3.6.1.26
   CDP-1,2-ditetradecanoylglycerol + H2O -> CMP + 2 H+ + 1,2-ditetradecanoyl-sn-glycerol 3-phosphate  (cytosol)
   Genes: k141_151_50

147. CDP-diacylglycerol synthetase (n-C14:0), EC 2.7.7.41
   CTP + H+ + 1,2-ditetradecanoyl-sn-glycerol 3-phosphate -> CDP-1,2-ditetradecanoylglycerol + Diphosphate  (cytosol)
   Genes: k141_184_27 or k141_57_39

148. Phosphatidate phosphatase (n-C14:0)
   H2O + 1,2-ditetradecanoyl-sn-glycerol 3-phosphate -> 1,2-Diacyl-sn-glycerol (ditetradecanoyl, n-C14:0) + Phosphate  (cytosol)
   Genes: k141_155_29

149. Diacylglycerol kinase (n-C14:0)
   1,2-Diacyl-sn-glycerol (ditetradecanoyl, n-C14:0) + ATP -> ADP + H+ + 1,2-ditetradecanoyl-sn-glycerol 3-phosphate  (cytosol)
   Genes: k141_14_36

150. CDP-Diacylglycerol pyrophostatase (n-C16:0), EC 3.6.1.26
   CDP-1,2-dihexadecanoylglycerol + H2O -> CMP + 2 H+ + 1,2-dihexadecanoyl-sn-glycerol 3-phosphate  (cytosol)
   Genes: k141_151_50

151. CDP-diacylglycerol synthetase (n-C16:0), EC 2.7.7.41
   CTP + H+ + 1,2-dihexadecanoyl-sn-glycerol 3-phosphate -> CDP-1,2-dihexadecanoylglycerol + Diphosphate  (cytosol)
   Genes: k141_184_27 or k141_57_39

152. Phosphatidate phosphatase (n-C16:0), EC 3.1.3.4
   H2O + 1,2-dihexadecanoyl-sn-glycerol 3-phosphate -> 1,2-Diacyl-sn-glycerol (dihexadecanoyl, n-C16:0) + Phosphate  (cytosol)
   Genes: k141_155_29

153. Diacylglycerol kinase (n-C16:0), EC 2.7.1.107
   1,2-Diacyl-sn-glycerol (dihexadecanoyl, n-C16:0) + ATP -> ADP + H+ + 1,2-dihexadecanoyl-sn-glycerol 3-phosphate  (cytosol)
   Genes: k141_140_79 or k141_14_36

154. CDP-Diacylglycerol pyrophostatase (n-C18:0), EC 3.6.1.26
   CDP-1,2-dioctadecanoylglycerol + H2O -> CMP + 2 H+ + 1,2-dioctadecanoyl-sn-glycerol 3-phosphate  (cytosol)
   Genes: k141_151_50

155. CDP-diacylglycerol synthetase (n-C18:0), EC 2.7.7.41
   CTP + H+ + 1,2-dioctadecanoyl-sn-glycerol 3-phosphate -> CDP-1,2-dioctadecanoylglycerol + Diphosphate  (cytosol)
   Genes: k141_184_27 or k141_57_39

156. Phosphatidate phosphatase (n-C18:0)
   H2O + 1,2-dioctadecanoyl-sn-glycerol 3-phosphate -> 1,2-Diacyl-sn-glycerol (dioctadecanoyl, n-C18:0) + Phosphate  (cytosol)
   Genes: k141_155_29

157. Diacylglycerol kinase (n-C18:0)
   1,2-Diacyl-sn-glycerol (dioctadecanoyl, n-C18:0) + ATP -> ADP + H+ + 1,2-dioctadecanoyl-sn-glycerol 3-phosphate  (cytosol)
   Genes: k141_14_36

158. CDP-Diacylglycerol pyrophostatase (n-C18:1), EC 3.6.1.26
   CDP-1,2-dioctadec-11-enoylglycerol + H2O -> CMP + 2 H+ + 1,2-dioctadec-11-enoyl-sn-glycerol 3-phosphate  (cytosol)
   Genes: k141_151_50

159. CDP-diacylglycerol synthetase (n-C18:1), EC 2.7.7.41
   CTP + H+ + 1,2-dioctadec-11-enoyl-sn-glycerol 3-phosphate -> CDP-1,2-dioctadec-11-enoylglycerol + Diphosphate  (cytosol)
   Genes: k141_184_27 or k141_57_39

160. Phosphatidate phosphatase (n-C18:1)
   H2O + 1,2-dioctadec-11-enoyl-sn-glycerol 3-phosphate -> 1,2-Diacyl-sn-glycerol (dioctadec-11-enoyl, n-C18:1) + Phosphate  (cytosol)
   Genes: k141_155_29

161. Diacylglycerol kinase (n-C18:1)
   1,2-Diacyl-sn-glycerol (dioctadec-11-enoyl, n-C18:1) + ATP -> ADP + H+ + 1,2-dioctadec-11-enoyl-sn-glycerol 3-phosphate  (cytosol)
   Genes: k141_14_36

Genes: k141_236_56, k141_236_57, k141_59_118, k141_59_114, k141_53_50, k141_151_23, k141_53_9, k141_23_60, k141_151_50, k141_10_11, k141_2_17, k141_59_162, k141_14_36, k141_140_79, k141_184_27, k141_57_39, k141_14_35, k141_207_15, k141_33_87, k141_21_20, k141_97_36, k141_44_120, k141_149_11, k141_155_29, k141_44_45, k141_63_55, k141_149_7, k141_235_28, k141_94_107